1496.3130.PATRIC.KEGGprot.bhi (csbl/cdifficile_diet_interactions): Butanoate metabolism
Organism: an organism or community that the file does not name
7 reactions and 16 genes.
The model file names no subsystems; reactions are grouped by the subsystem or pathway that their identifiers have in BiGG, VMH, KEGG or MetaCyc, so a group may be only a fragment of its pathway.
The model names genes by KEGG entries, such as cdf:CD630_07150. These are probably homologs, not this organism's own genes.

- Phosphate + Butyryl-CoA <=> Butanoylphosphate + CoA in the cytosol. Butanoyl-Coa:Phosphate Butanoyltransferase (EC 2.3.1.19), encoded by cdf:CD630_07150 or cni:Calni_0776 or cdf:CD630_01120 or cdf:CD630_24250 or ddf:DEFDS_1240.
- ATP + Butyrate <=> Butanoylphosphate + ADP in the cytosol. Atp:Butanoate 1-Phosphotransferase (EC 2.7.2.7), encoded by cdf:CD630_23790 or cdf:CD630_01130 or cdf:CD630_24260.
- NADPH + H+ + Succinyl-CoA <=> NADP + CoA + 4-Oxobutanoate in the cytosol. Succinate-Semialdehyde:Nadp+ Oxidoreductase (Coa-Acylating) (EC 1.2.1.76), encoded by cdf:CD630_23420.
- NADH + H+ + 4-Oxobutanoate <=> NAD + 4-Hydroxybutanoate in the cytosol. 4-Hydroxybutanoate:NAD+ oxidoreductase (EC 1.1.1.61, 1.2.1.16), encoded by cdc:CD196_2181.
- 4-Hydroxybutanoate + Acetyl-CoA <=> 4-Hydroxybutyryl-CoA + Acetate in the cytosol. RXN-8889 (EC 2.8.3.-), encoded by med:MELS_0437 or cdf:CD630_23390 or ctyk:CTK_C07660.
- Butyryl-CoA + Acetate <=> Butyrate + Acetyl-CoA in the cytosol. Butanoyl-CoA:acetate CoA-transferase (EC 2.8.3.8), encoded by cdc:CD196_2518 or cdf:CD630_26780.
- 3-Butenoyl-CoA <=> Crotonyl-CoA in the cytosol. Vinylacetyl-CoA delta3-delta2-isomerase (EC 5.3.3.3), encoded by cdf:CD630_23410.